Phenylalanine metabolism in Bacteroides vulgatus dnLKV7
Subsystem of AGORA2 Bacteroides vulgatus dnLKV7, a genome-scale metabolic model of Bacteroides vulgatus dnLKV7, version 2.01. It holds 16 reactions and 23 genes.

reaction | equation | compartment | EC | gene rule | PMID
3-deoxy-D-arabino-heptulosonate 7-phosphate synthetase | D-Erythrose 4-phosphate + H2O + Phosphoenolpyruvate => 2-Dehydro-3-deoxy-D-arabino-heptonate 7-phosphate + phosphate | cytosol | 4.1.2.15 | C800_RS19860 and unknown genes | -
3-dehydroquinate synthase | 2-Dehydro-3-deoxy-D-arabino-heptonate 7-phosphate => 3-Dehydroquinate + phosphate | cytosol | 4.2.3.4 | WP_016270918.1 or C800_RS08475 | -
3-dehydroquinate dehydratase, irreversible | 3-Dehydroquinate => 3-Dehydroshikimate + H2O | cytosol | 4.2.1.10 | C800_RS00850 or WP_008781394.1 | -
shikimate dehydrogenase | 3-Dehydroshikimate + H+ + NADPH <=> NADP+ + Shikimate | cytosol | 1.1.1.25 | C800_RS17900 or WP_005847207.1 | -
shikimate kinase | ATP + Shikimate => ADP + H+ + Shikimate 5-phosphate | cytosol | 2.7.1.71 | 1235786.3.2618_1.peg | -
3-phosphoshikimate 1-carboxyvinyltransferase | Phosphoenolpyruvate + Shikimate 5-phosphate <=> 5-O-(1-Carboxyvinyl)-3-phosphoshikimate + phosphate | cytosol | 2.5.1.19 | 1235786.3.2258_6.peg | -
chorismate synthase | 5-O-(1-Carboxyvinyl)-3-phosphoshikimate => chorismate + phosphate | cytosol | 4.2.3.5 | 1235786.3.506.peg | -
chorismate mutase | chorismate => Prephenate | cytosol | 5.4.99.5 | 1235786.3.76_10.peg | -
L-arogenate:2-oxoglutarate aminotransferase | L-Arogenate + Oxaloacetate <=> L-aspartate + Prephenate | cytosol | 2.6.1.57 | 1235786.3.1734_21.peg or 1235786.3.1970_21.peg or 1235786.3.264_21.peg or 1235786.3.353_20.peg or 1235786.3.3870_21.peg or 1235786.3.77_16_21.peg or 1235786.3.77_16_21.peg | -
prephenate dehydratase | H+ + Prephenate => CO2 + H2O + keto-phenylpyruvate | cytosol | 4.2.1.51 | 1235786.3.78_13.peg | -
Phenylalanine Transaminase | 2-Oxoglutarate + L-phenylalanine <=> L-glutamate + keto-phenylpyruvate | cytosol | 2.6.1.1, 2.6.1.42, 2.6.1.5, 2.6.1.57, 2.6.1.58, 2.6.1.9 | 1235786.3.1734_21.peg or 1235786.3.1970_21.peg or 1235786.3.264_21.peg or 1235786.3.353_20.peg or 1235786.3.3870_21.peg or 1235786.3.77_16_21.peg or 1235786.3.77_16_21.peg | -
Phenylpyruvate decarboxylase | H+ + keto-phenylpyruvate => CO2 + phenylacetaldehyde | cytosol | - | WP_005846096.1 | -
2-hydroxy-6-ketonona-2,4-dienedioic acid hydrolase | H2O + 2-Hydroxy-6-oxonona-2,4-diene-1,9-dioate => H+ + 2-Oxopent-4-enoate + Succinate | cytosol | 3.7.1.- | C800_RS15220 | -
2-hydroxy-6-ketononotrienedioate hydrolase | H2O + 2-hydroxy-6-ketononatrienedioate => Fumarate + H+ + 2-Oxopent-4-enoate | cytosol | 3.7.1.14 | C800_RS15220 | -
phenylacrylic acid decarboxylase | trans-4-coumarate + H+ <=> 4-Vinylphenol + CO2 | cytosol | - | WP_005846096.1 | -
L-Phenylalanine ammonia-lyase | L-phenylalanine <=> trans-Cinnamate + Ammonium | cytosol | - | C800_RS03835 or WP_005852958.1 or WP_008781360.1 | -